One subsystem of Synechocystis_6803 (krotlkpt/syn-growth-fit), a genome-scale metabolic model of Synechocystis sp. PCC 6803: 6 reactions.
The model file names no subsystems; reactions are grouped by the subsystem or pathway that their identifiers have in BiGG, VMH, KEGG or MetaCyc, so a group may be only a fragment of its pathway.

1. Proton transport to carboxysome via diffusion
   H+ [cytosol] ⇌ H+ [carboxyzome]

2. Oxygen transport into the carboxyzome via diffusion
   Oxygen [cytosol] ⇌ Oxygen [carboxyzome]

3. Bicarbonate transport to carboxyzome
   HCO3- [cytosol] ⇌ HCO3- [carboxyzome]

4. Ribulose-1,5-bisphosphatase transport into the carboxyzome
   D-Ribulose 1,5-bisphosphate [cytosol] + 4 H+ [cytosol] ⇌ D-Ribulose 1,5-bisphosphate [carboxyzome] + 4 H+ [carboxyzome]

5. 3-phosphoglycerate transport out of the carboxyzome
   3-Phospho-D-glycerate [carboxyzome] + 3 H+ [carboxyzome] ⇌ 3-Phospho-D-glycerate [cytosol] + 3 H+ [cytosol]

6. 2-phosphoglycolate transport out of the carboxyzome
   2-Phosphoglycolate [carboxyzome] + 3 H+ [carboxyzome] ⇌ 2-Phosphoglycolate [cytosol] + 3 H+ [cytosol]

Subsystem: Transport: carboxyzome